MR1 (Unsaif/metabolic_modelling_advancements): Glycolysis / Gluconeogenesis
Organism: Shewanella oneidensis
20 reactions and 25 genes.
The model file names no subsystems; reactions are grouped by the subsystem or pathway that their identifiers have in BiGG, VMH, KEGG or MetaCyc, so a group may be only a fragment of its pathway.

1. Enolase, EC 4.2.1.11
   D-Glycerate 2-phosphate ⇌ H2O + Phosphoenolpyruvate  (cytosol)
   Genes: NP_718993.2

2. Pyruvate kinase, EC 2.7.1.40
   ADP + H+ + Phosphoenolpyruvate → ATP + Pyruvate  (cytosol)
   Genes: NP_718078.1 or NP_718355.1

3. Pyruvate dehydrogenase, EC 2.3.1.12
   CoA + NAD+ + Pyruvate → Acetyl-CoA + CO2 + NADH  (cytosol)
   Genes: (NP_716061.1 and NP_716062.1 and NP_716063.1) or (NP_716061.1 and NP_716063.1 and NP_717931.1)

4. Phosphoenolpyruvate synthase, EC 2.7.9.2
   ATP + H2O + Pyruvate → AMP + 2 H+ + Phosphoenolpyruvate + Phosphate  (cytosol)
   Genes: NP_718228.1

5. L-lactate dehydrogenase, EC 1.1.1.27
   L-Lactate + NAD+ ⇌ H+ + NADH + Pyruvate  (cytosol)
   Rhea 23444, 23445; KEGG R00703; MetaNetX MNXR101040

6. Fructose-bisphosphate aldolase, EC 4.1.2.13
   D-Fructose 1,6-bisphosphate ⇌ Dihydroxyacetone phosphate + Glyceraldehyde 3-phosphate  (cytosol)
   Genes: NP_716562.1

7. Triose-phosphate isomerase, EC 5.3.1.1
   Dihydroxyacetone phosphate ⇌ Glyceraldehyde 3-phosphate  (cytosol)
   Genes: NP_716825.1

8. Glyceraldehyde-3-phosphate dehydrogenase, EC 1.2.1.59
   Glyceraldehyde 3-phosphate + NAD+ + Phosphate ⇌ 3-Phospho-D-glyceroyl phosphate + H+ + NADH  (cytosol)
   Genes: NP_716174.1 or NP_717935.1 or NP_717937.1

9. Glyceraldehyde-3-phosphate dehydrogenase (NAD(P)+) (phosphorylating), EC 1.2.1.59
   3-Phospho-D-glyceroyl phosphate + H+ + NADPH → Glyceraldehyde 3-phosphate + NADP+ + Phosphate  (cytosol)
   Genes: NP_716174.1

10. Phosphoglycerate kinase, EC 2.7.2.3
   3-Phospho-D-glycerate + ATP ⇌ 3-Phospho-D-glyceroyl phosphate + ADP  (cytosol)
   Genes: NP_716561.1

11. Fructose-bisphosphatase, EC 3.1.3.11
   D-Fructose 1,6-bisphosphate + H2O → D-Fructose 6-phosphate + Phosphate  (cytosol)
   Genes: NP_719521.1

12. Glucose-6-phosphate isomerase, EC 5.3.1.9
   D-Glucose 6-phosphate ⇌ D-Fructose 6-phosphate  (cytosol)
   Genes: NP_719094.1

13. Hexokinase (D-glucose:ATP), EC 2.7.1.2
   ATP + D-Glucose → ADP + D-Glucose 6-phosphate + H+  (cytosol)
   Genes: NP_717009.1

14. PEPCK re, EC 4.1.1.32
   GTP + Oxaloacetate → CO2 + GDP + Phosphoenolpyruvate  (cytosol)
   Genes: NP_715804.1

15. Phosphoglycerate mutase, EC 5.4.2.12
   D-Glycerate 2-phosphate ⇌ 3-Phospho-D-glycerate  (cytosol)
   Genes: NP_715691.1 or NP_716474.1

16. 1,4-alpha-glucan branching enzyme (glycogen -> bglycogen), EC 2.4.1.18
   Glycogen → Branching glycogen  (cytosol)
   Genes: NP_717111.2

17. Glycogen debranching enzyme (bglycogen -> glycogen), EC 2.4.1.18
   Branching glycogen → Glycogen  (cytosol)
   Genes: NP_717112.1

18. Glycogen phosphorylase
   Glycogen + Phosphate → D-Glucose 1-phosphate  (cytosol)
   Genes: NP_717111.2 or NP_717113.1

19. Glucose-1-phosphate adenylyltransferase, EC 2.7.7.27
   ATP + D-Glucose 1-phosphate + H+ → ADPglucose + Diphosphate  (cytosol)
   Genes: NP_717115.1

20. Glycogen synthase (ADPGlc), EC 2.4.1.21
   ADPglucose → ADP + Glycogen + H+  (cytosol)
   Genes: NP_717116.1

Genes: NP_718993.2, NP_716562.1, NP_719521.1, NP_716174.1, NP_717935.1, NP_717937.1, NP_717111.2, NP_717113.1, NP_717116.1, NP_717112.1, NP_717115.1, NP_717009.1, NP_716061.1, NP_716062.1, NP_716063.1, NP_717931.1, NP_715804.1, NP_719094.1, NP_716561.1, NP_715691.1, NP_716474.1, NP_718228.1, NP_718078.1, NP_718355.1, NP_716825.1